Generic genome-scale metabolic model of Homo sapiens (QuantitativeBiology/ai-hackathon-humangem): Transport reactions (part 7 of 23)
Organism: Homo sapiens
4018 reactions and 538 genes.

reaction | equation | compartment | EC | gene rule | PMID
MAR06084: transport of glycoursodeoxycholate (cytosol to extracellular) | glycoursodeoxycholate [extracellular] + HCO3- [cytosol] + S-glutathionyl-2-4-dinitrobenzene [cytosol] <-> glycoursodeoxycholate [cytosol] + HCO3- [extracellular] + S-glutathionyl-2-4-dinitrobenzene [extracellular] | several | - | SLCO1A2 and SLCO1B3 | 11076394, 11076396, 14579113
MAR06085: transport of glycoursodeoxycholate (cytosol to extracellular) | glycoursodeoxycholate [extracellular] + HCO3- [cytosol] + S-glutathionyl-ethacrynic acid [cytosol] <-> glycoursodeoxycholate [cytosol] + HCO3- [extracellular] + S-glutathionyl-ethacrynic acid [extracellular] | several | - | SLCO1A2 and SLCO1B3 | 11076394, 11076396, 14579113
MAR06066: transport of GSH and sulfoglycolithocholate (cytosol to extracellular) | GSH [cytosol] + HCO3- [cytosol] + sulfoglycolithocholate [extracellular] <-> GSH [extracellular] + HCO3- [extracellular] + sulfoglycolithocholate [cytosol] | several | - | SLCO1A2 and SLCO1B3 | 11076394, 11076396, 14579113
MAR06067: transport of GSH and sulfotaurolithocholate (cytosol to extracellular) | GSH [cytosol] + HCO3- [cytosol] + sulfotaurolithocholate [extracellular] <-> GSH [extracellular] + HCO3- [extracellular] + sulfotaurolithocholate [cytosol] | several | - | SLCO1A2 and SLCO1B3 | 11076394, 11076396, 14579113
MAR06097: transport of GSH and thyroxine (cytosol to extracellular) | GSH [cytosol] + HCO3- [cytosol] + thyroxine [extracellular] <-> GSH [extracellular] + HCO3- [extracellular] + thyroxine [cytosol] | several | - | SLCO1A2 and SLCO1B3 | 11076394, 11076396, 14579113
MAR06099: transport of GSH and triiodothyronine (cytosol to extracellular) | GSH [cytosol] + HCO3- [cytosol] + triiodothyronine [extracellular] <-> GSH [extracellular] + HCO3- [extracellular] + triiodothyronine [cytosol] | several | - | SLCO1A2 and SLCO1B3 | 11076394, 11076396, 14579113
MAR06100: transport of GSH and reverse triiodthyronine (cytosol to extracellular) | GSH [cytosol] + HCO3- [cytosol] + reverse triiodthyronine [extracellular] <-> GSH [extracellular] + HCO3- [extracellular] + reverse triiodthyronine [cytosol] | several | - | SLCO1A2 and SLCO1B3 | 11076394, 11076396, 14579113
MAR06102: transport of GSH and prostaglandin E2 (cytosol to extracellular) | GSH [cytosol] + HCO3- [cytosol] + prostaglandin E2 [extracellular] <-> GSH [extracellular] + HCO3- [extracellular] + prostaglandin E2 [cytosol] | several | - | SLCO1A2 and SLCO1B3 | 11076394, 11076396, 14579113
MAR06103: transport of GSH and leukotriene C4 (cytosol to extracellular) | GSH [cytosol] + HCO3- [cytosol] + leukotriene C4 [extracellular] <-> GSH [extracellular] + HCO3- [extracellular] + leukotriene C4 [cytosol] | several | - | SLCO1B1 | 11076394, 11076396, 14579113
MAR06104: transport of bilirubin-bisglucuronoside and GSH (cytosol to extracellular) | bilirubin-bisglucuronoside [extracellular] + GSH [cytosol] + HCO3- [cytosol] <-> bilirubin-bisglucuronoside [cytosol] + GSH [extracellular] + HCO3- [extracellular] | several | - | SLCO1B1 | 11076394, 11076396, 14579113
MAR00089: Glucuronidated Compound Transport | bilirubin-bisglucuronoside [cytosol] <-> bilirubin-bisglucuronoside [endoplasmic reticulum] | several | - | - | -
MAR01895: transport of bilirubin-bisglucuronoside (extracellular to endoplasmic reticulum) | ATP [endoplasmic reticulum] + bilirubin-bisglucuronoside [endoplasmic reticulum] + H2O [endoplasmic reticulum] -> ADP [endoplasmic reticulum] + bilirubin-bisglucuronoside [extracellular] + H+ [endoplasmic reticulum] + Pi [endoplasmic reticulum] | several | - | ABCC2 or ABCC1 or ABCC3 | 16983557, 16847695
MAR06136: transport of bilirubin-bisglucuronoside (cytosol to extracellular) | bilirubin-bisglucuronoside [extracellular] + glutathionyl-leukotriene C4 [cytosol] + HCO3- [cytosol] <-> bilirubin-bisglucuronoside [cytosol] + glutathionyl-leukotriene C4 [extracellular] + HCO3- [extracellular] | several | - | SLCO1B1 | 14579113, 11076396
MAR06137: transport of bilirubin-bisglucuronoside (cytosol to extracellular) | bilirubin-bisglucuronoside [extracellular] + HCO3- [cytosol] + S-glutathionyl-2-4-dinitrobenzene [cytosol] <-> bilirubin-bisglucuronoside [cytosol] + HCO3- [extracellular] + S-glutathionyl-2-4-dinitrobenzene [extracellular] | several | - | SLCO1B1 | 14579113, 11076396
MAR06138: transport of bilirubin-bisglucuronoside (cytosol to extracellular) | bilirubin-bisglucuronoside [extracellular] + HCO3- [cytosol] + S-glutathionyl-ethacrynic acid [cytosol] <-> bilirubin-bisglucuronoside [cytosol] + HCO3- [extracellular] + S-glutathionyl-ethacrynic acid [extracellular] | several | - | SLCO1B1 | 14579113, 11076396
MAR06250: transport of bilirubin-bisglucuronoside (cytosol to extracellular) | bilirubin-bisglucuronoside [cytosol] <-> bilirubin-bisglucuronoside [extracellular] | several | - | SLC22A10 | 12883891, 12856180, 11023036, 1554704, 18021224, 4553030, 793184, 8725559, 8781017, 12739169
MAR08631: transport of bilirubin-bisglucuronoside (cytosol to extracellular) | bilirubin-bisglucuronoside [extracellular] + HCO3- [cytosol] -> bilirubin-bisglucuronoside [cytosol] + HCO3- [extracellular] | several | - | SLCO1B1 | -
MAR06069: transport of lithocholate (cytosol to extracellular) | HCO3- [cytosol] + lithocholate [extracellular] + S-glutathionyl-2-4-dinitrobenzene [cytosol] <-> HCO3- [extracellular] + lithocholate [cytosol] + S-glutathionyl-2-4-dinitrobenzene [extracellular] | several | - | SLCO1A2 and SLCO1B3 | 11076394, 11076396, 14579113
MAR06070: transport of lithocholate (cytosol to extracellular) | HCO3- [cytosol] + lithocholate [extracellular] + S-glutathionyl-ethacrynic acid [cytosol] <-> HCO3- [extracellular] + lithocholate [cytosol] + S-glutathionyl-ethacrynic acid [extracellular] | several | - | SLCO1A2 and SLCO1B3 | 11076394, 11076396, 14579113
MAR06072: transport of S-glutathionyl-2-4-dinitrobenzene (cytosol to extracellular) | HCO3- [cytosol] + S-glutathionyl-2-4-dinitrobenzene [cytosol] + taurolithocholate [extracellular] <-> HCO3- [extracellular] + S-glutathionyl-2-4-dinitrobenzene [extracellular] + taurolithocholate [cytosol] | several | - | SLCO1A2 and SLCO1B3 | 11076394, 11076396, 14579113
MAR06073: transport of S-glutathionyl-ethacrynic acid (cytosol to extracellular) | HCO3- [cytosol] + S-glutathionyl-ethacrynic acid [cytosol] + taurolithocholate [extracellular] <-> HCO3- [extracellular] + S-glutathionyl-ethacrynic acid [extracellular] + taurolithocholate [cytosol] | several | - | SLCO1A2 and SLCO1B3 | 11076394, 11076396, 14579113
MAR06075: transport of glycolithocholate (cytosol to extracellular) | glycolithocholate [extracellular] + HCO3- [cytosol] + S-glutathionyl-2-4-dinitrobenzene [cytosol] <-> glycolithocholate [cytosol] + HCO3- [extracellular] + S-glutathionyl-2-4-dinitrobenzene [extracellular] | several | - | SLCO1A2 and SLCO1B3 | 11076394, 11076396, 14579113
MAR06076: transport of glycolithocholate (cytosol to extracellular) | glycolithocholate [extracellular] + HCO3- [cytosol] + S-glutathionyl-ethacrynic acid [cytosol] <-> glycolithocholate [cytosol] + HCO3- [extracellular] + S-glutathionyl-ethacrynic acid [extracellular] | several | - | SLCO1A2 and SLCO1B3 | 11076394, 11076396, 14579113
MAR06078: transport of S-glutathionyl-2-4-dinitrobenzene (cytosol to extracellular) | HCO3- [cytosol] + S-glutathionyl-2-4-dinitrobenzene [cytosol] + ursodeoxycholate [extracellular] <-> HCO3- [extracellular] + S-glutathionyl-2-4-dinitrobenzene [extracellular] + ursodeoxycholate [cytosol] | several | - | SLCO1A2 and SLCO1B3 | 11076394, 11076396, 14579113
MAR06079: transport of S-glutathionyl-ethacrynic acid (cytosol to extracellular) | HCO3- [cytosol] + S-glutathionyl-ethacrynic acid [cytosol] + ursodeoxycholate [extracellular] <-> HCO3- [extracellular] + S-glutathionyl-ethacrynic acid [extracellular] + ursodeoxycholate [cytosol] | several | - | SLCO1A2 and SLCO1B3 | 11076394, 11076396, 14579113
MAR06081: transport of S-glutathionyl-2-4-dinitrobenzene (cytosol to extracellular) | HCO3- [cytosol] + S-glutathionyl-2-4-dinitrobenzene [cytosol] + tauroursodeoxycholate [extracellular] <-> HCO3- [extracellular] + S-glutathionyl-2-4-dinitrobenzene [extracellular] + tauroursodeoxycholate [cytosol] | several | - | SLCO1A2 and SLCO1B3 | 11076394, 11076396, 14579113
MAR06082: transport of S-glutathionyl-ethacrynic acid (cytosol to extracellular) | HCO3- [cytosol] + S-glutathionyl-ethacrynic acid [cytosol] + tauroursodeoxycholate [extracellular] <-> HCO3- [extracellular] + S-glutathionyl-ethacrynic acid [extracellular] + tauroursodeoxycholate [cytosol] | several | - | SLCO1A2 and SLCO1B3 | 11076394, 11076396, 14579113
MAR06087: transport of S-glutathionyl-2-4-dinitrobenzene (cytosol to extracellular) | HCO3- [cytosol] + S-glutathionyl-2-4-dinitrobenzene [cytosol] + sulfoglycolithocholate [extracellular] <-> HCO3- [extracellular] + S-glutathionyl-2-4-dinitrobenzene [extracellular] + sulfoglycolithocholate [cytosol] | several | - | SLCO1A2 and SLCO1B3 | 11076394, 11076396, 14579113
MAR06088: transport of S-glutathionyl-ethacrynic acid (cytosol to extracellular) | HCO3- [cytosol] + S-glutathionyl-ethacrynic acid [cytosol] + sulfoglycolithocholate [extracellular] <-> HCO3- [extracellular] + S-glutathionyl-ethacrynic acid [extracellular] + sulfoglycolithocholate [cytosol] | several | - | SLCO1A2 and SLCO1B3 | 11076394, 11076396, 14579113
MAR06090: transport of S-glutathionyl-2-4-dinitrobenzene (cytosol to extracellular) | HCO3- [cytosol] + S-glutathionyl-2-4-dinitrobenzene [cytosol] + sulfotaurolithocholate [extracellular] <-> HCO3- [extracellular] + S-glutathionyl-2-4-dinitrobenzene [extracellular] + sulfotaurolithocholate [cytosol] | several | - | SLCO1A2 and SLCO1B3 | 11076394, 11076396, 14579113
MAR06091: transport of S-glutathionyl-ethacrynic acid (cytosol to extracellular) | HCO3- [cytosol] + S-glutathionyl-ethacrynic acid [cytosol] + sulfotaurolithocholate [extracellular] <-> HCO3- [extracellular] + S-glutathionyl-ethacrynic acid [extracellular] + sulfotaurolithocholate [cytosol] | several | - | SLCO1A2 and SLCO1B3 | 11076394, 11076396, 14579113
MAR06093: transport of S-glutathionyl-2-4-dinitrobenzene (cytosol to extracellular) | HCO3- [cytosol] + S-glutathionyl-2-4-dinitrobenzene [cytosol] + sulfochenodeoxycholate [extracellular] <-> HCO3- [extracellular] + S-glutathionyl-2-4-dinitrobenzene [extracellular] + sulfochenodeoxycholate [cytosol] | several | - | SLCO1A2 and SLCO1B3 | 11076394, 11076396, 14579113
MAR06094: transport of S-glutathionyl-ethacrynic acid (cytosol to extracellular) | HCO3- [cytosol] + S-glutathionyl-ethacrynic acid [cytosol] + sulfochenodeoxycholate [extracellular] <-> HCO3- [extracellular] + S-glutathionyl-ethacrynic acid [extracellular] + sulfochenodeoxycholate [cytosol] | several | - | SLCO1A2 and SLCO1B3 | 11076394, 11076396, 14579113
MAR06105: transport of GSH and thromboxane B2 (cytosol to extracellular) | GSH [cytosol] + HCO3- [cytosol] + thromboxane B2 [extracellular] <-> GSH [extracellular] + HCO3- [extracellular] + thromboxane B2 [cytosol] | several | - | SLCO1B1 | 11076394, 11076396, 14579113
MAR06106: transport of GSH and leukotriene E4 (cytosol to extracellular) | GSH [cytosol] + HCO3- [cytosol] + leukotriene E4 [extracellular] <-> GSH [extracellular] + HCO3- [extracellular] + leukotriene E4 [cytosol] | several | - | SLCO1B1 | 11076394, 11076396, 14579113
MAR06107: transport of bilirubin-monoglucuronoside and GSH (cytosol to extracellular) | bilirubin-monoglucuronoside [extracellular] + GSH [cytosol] + HCO3- [cytosol] <-> bilirubin-monoglucuronoside [cytosol] + GSH [extracellular] + HCO3- [extracellular] | several | - | SLCO1B1 | 11076394, 11076396, 14579113
MAR00090: Glucuronidated Compound Transport | bilirubin-monoglucuronoside [cytosol] <-> bilirubin-monoglucuronoside [endoplasmic reticulum] | several | - | - | -
MAR01897: transport of bilirubin-monoglucuronoside (extracellular to endoplasmic reticulum) | ATP [endoplasmic reticulum] + bilirubin-monoglucuronoside [endoplasmic reticulum] + H2O [endoplasmic reticulum] -> ADP [endoplasmic reticulum] + bilirubin-monoglucuronoside [extracellular] + H+ [endoplasmic reticulum] + Pi [endoplasmic reticulum] | several | - | ABCC2 or ABCC1 | 16983557, 16847695
MAR06160: transport of bilirubin-monoglucuronoside (cytosol to extracellular) | bilirubin-monoglucuronoside [extracellular] + glutathionyl-leukotriene C4 [cytosol] + HCO3- [cytosol] <-> bilirubin-monoglucuronoside [cytosol] + glutathionyl-leukotriene C4 [extracellular] + HCO3- [extracellular] | several | - | SLCO1B1 | 14579113, 11076396
MAR06161: transport of bilirubin-monoglucuronoside (cytosol to extracellular) | bilirubin-monoglucuronoside [extracellular] + HCO3- [cytosol] + S-glutathionyl-2-4-dinitrobenzene [cytosol] <-> bilirubin-monoglucuronoside [cytosol] + HCO3- [extracellular] + S-glutathionyl-2-4-dinitrobenzene [extracellular] | several | - | SLCO1B1 | 14579113, 11076396
MAR06162: transport of bilirubin-monoglucuronoside (cytosol to extracellular) | bilirubin-monoglucuronoside [extracellular] + HCO3- [cytosol] + S-glutathionyl-ethacrynic acid [cytosol] <-> bilirubin-monoglucuronoside [cytosol] + HCO3- [extracellular] + S-glutathionyl-ethacrynic acid [extracellular] | several | - | SLCO1B1 | 14579113, 11076396
MAR06258: transport of bilirubin-monoglucuronoside (cytosol to extracellular) | bilirubin-monoglucuronoside [cytosol] <-> bilirubin-monoglucuronoside [extracellular] | several | - | SLC22A10 | 12883891, 12856180, 11023036, 1554704, 18021224, 4553030, 793184, 8725559, 8781017, 12739169
MAR08632: transport of bilirubin-monoglucuronoside (cytosol to extracellular) | bilirubin-monoglucuronoside [extracellular] + HCO3- [cytosol] -> bilirubin-monoglucuronoside [cytosol] + HCO3- [extracellular] | several | - | SLCO1B3 or SLCO1B1 | -
MAR08633: transport of bilirubin-monoglucuronoside (cytosol to extracellular) | ATP [cytosol] + bilirubin-monoglucuronoside [cytosol] + H2O [cytosol] -> ADP [cytosol] + bilirubin-monoglucuronoside [extracellular] + H+ [cytosol] + Pi [cytosol] | several | - | ABCC1 | -
MAR06111: transport of glutathionyl-leukotriene C4 (cytosol to extracellular) | glutathionyl-leukotriene C4 [cytosol] + HCO3- [cytosol] + thyroxine [extracellular] <-> glutathionyl-leukotriene C4 [extracellular] + HCO3- [extracellular] + thyroxine [cytosol] | several | - | SLCO1A2 and SLCO1B3 | 14579113, 11076396
MAR06114: transport of glutathionyl-leukotriene C4 (cytosol to extracellular) | glutathionyl-leukotriene C4 [cytosol] + HCO3- [cytosol] + triiodothyronine [extracellular] <-> glutathionyl-leukotriene C4 [extracellular] + HCO3- [extracellular] + triiodothyronine [cytosol] | several | - | SLCO1A2 and SLCO1B3 | 14579113, 11076396
MAR06117: transport of glutathionyl-leukotriene C4 (cytosol to extracellular) | glutathionyl-leukotriene C4 [cytosol] + HCO3- [cytosol] + reverse triiodthyronine [extracellular] <-> glutathionyl-leukotriene C4 [extracellular] + HCO3- [extracellular] + reverse triiodthyronine [cytosol] | several | - | SLCO1A2 and SLCO1B3 | 14579113, 11076396
MAR06120: transport of glutathionyl-leukotriene C4 (cytosol to extracellular) | glutathionyl-leukotriene C4 [cytosol] + HCO3- [cytosol] + prostaglandin E2 [extracellular] <-> glutathionyl-leukotriene C4 [extracellular] + HCO3- [extracellular] + prostaglandin E2 [cytosol] | several | - | SLCO1A2 and SLCO1B3 | 14579113, 11076396
MAR06123: transport of arachidonate (cytosol to extracellular) | arachidonate [extracellular] + glutathionyl-leukotriene C4 [cytosol] + HCO3- [cytosol] <-> arachidonate [cytosol] + glutathionyl-leukotriene C4 [extracellular] + HCO3- [extracellular] | several | - | SLCO1B1 | 14579113, 11076396
MAR00078: Intracellular Transport | arachidonate [cytosol] <-> arachidonate [endoplasmic reticulum] | several | - | - | -
MAR02427: Utilized Transport | arachidonate [cytosol] + L-carnitine [endoplasmic reticulum] <-> arachidonate [endoplasmic reticulum] + L-carnitine [cytosol] | several | - | - | 17466261
MAR00137: L-Carnitine Outward Transport (H+ Antiport) | H+ [extracellular] + L-carnitine [cytosol] -> H+ [cytosol] + L-carnitine [extracellular] | several | - | SLC22A4 | 12883891
MAR08676: transport of L-carnitine (cytosol to extracellular) | L-carnitine [cytosol] <-> L-carnitine [extracellular] | several | - | SLC22A4 or SLC22A5 | -
MAR08677: transport of L-carnitine (cytosol to extracellular) | L-carnitine [extracellular] + Na+ [extracellular] -> L-carnitine [cytosol] + Na+ [cytosol] | several | - | SLC22A16 or SLC22A15 or SLC22A5 | -
MAR00158: transport of butyryl-CoA and L-carnitine (cytosol to mitochondria) | butyryl-CoA [mitochondria] + L-carnitine [cytosol] <-> butyryl-CoA [cytosol] + L-carnitine [mitochondria] | several | - | OXSM or SLC33A1 or ESCO2 | 14598172, 6361812, 8132483
MAR00157: transport of butyryl-CoA (cytosol to mitochondria) | butyryl-CoA [cytosol] -> butyryl-CoA [mitochondria] | several | - | - | -
MAR11304: Transport of Hexadecenoate (N-C16:1) via Carnitine Antiport, Mitochondrial | L-carnitine [mitochondria] + palmitolate [cytosol] <-> L-carnitine [cytosol] + palmitolate [mitochondria] | several | 2.7.1.91 | - | 22041191
MAR02278: Facilitated Diffusion | L-carnitine [cytosol] + L-palmitoylcarnitine [peroxisome] <-> L-carnitine [peroxisome] + L-palmitoylcarnitine [cytosol] | several | - | - | 14598172, 1735445, 18406340, 1988962, 2351134, 2355017, 6361812, 7892212, 8132483
MAR03026: transport of L-carnitine (cytosol to peroxisome) | L-carnitine [cytosol] <-> L-carnitine [peroxisome] | several | - | SLC22A5 | 10460205, 1296165, 16288981, 17466261, 2199597, 6219439, 6361812, 8353366
MAR04678: Esterification of Butyrylcoa to Butyrylcarnitine for Transport | butyryl-CoA + L-carnitine <-> CoA + O-butanoylcarnitine | peroxisome | - | CROT | 11356164, 15492013
MAR04674: Transport of Bytyrylcarnitine from Peroxisomes | O-butanoylcarnitine [peroxisome] <-> O-butanoylcarnitine [cytosol] | several | - | SLC25A20 | 11257506
MAR04677: Transport of Bytyrylcarnitine into Mitochondrial Matrix | O-butanoylcarnitine [cytosol] <-> O-butanoylcarnitine [mitochondria] | several | - | SLC25A20 | 11257506
MAR11257: Transport of Butyryl Carnitine | O-butanoylcarnitine [extracellular] <-> O-butanoylcarnitine [cytosol] | several | 1.1.1.62 | - | 19720082
MAR04722: Esterification of Of Hexanoylcoa for Transport into Cytosol | hexanoyl-CoA + L-carnitine <-> CoA + Hexanoyl Carnitine | peroxisome | - | CROT | 15492013
MAR04726: Transport of Hexanoylcarnitine into Cytosol | Hexanoyl Carnitine [peroxisome] <-> Hexanoyl Carnitine [cytosol] | several | - | SLC25A20 | 11257506
MAR11261: Transport of Hexanoyl Carnitine | Hexanoyl Carnitine [extracellular] <-> Hexanoyl Carnitine [cytosol] | several | - | - | 19720082
MAR09917: Transport of L-Palmitoylcarnitine | L-palmitoylcarnitine [cytosol] + Na+ [cytosol] -> L-palmitoylcarnitine [extracellular] + Na+ [extracellular] | several | - | SLC22A5 | -
MAR11276: Transport of L-Palmitoylcarnitine | L-palmitoylcarnitine [extracellular] <-> L-palmitoylcarnitine [cytosol] | several | - | - | -
MAR02279: Facilitated Diffusion | L-carnitine [cytosol] + linoleic-carnitine [peroxisome] -> L-carnitine [peroxisome] + linoleic-carnitine [cytosol] | several | - | - | 14598172, 1735445, 18406340, 1988962, 2351134, 2355017, 6361812, 7892212, 8132483
MAR09959: Transport of Linoleyl Carnitine, Sodium Symport | linoleic-carnitine [cytosol] + Na+ [cytosol] <-> linoleic-carnitine [extracellular] + Na+ [extracellular] | several | 3.1.1.4 | - | -
MAR10383: Transport of Linoleyl Carnitine, Diffusion | linoleic-carnitine [cytosol] <-> linoleic-carnitine [extracellular] | several | - | - | -
MAR02280: Facilitated Diffusion | arachidonyl-carnitine [peroxisome] + L-carnitine [cytosol] -> arachidonyl-carnitine [cytosol] + L-carnitine [peroxisome] | several | - | - | 14598172, 1735445, 18406340, 1988962, 2351134, 2355017, 6361812, 7892212, 8132483
MAR02429: Utilized Transport | L-carnitine [endoplasmic reticulum] + palmitate [cytosol] <-> L-carnitine [cytosol] + palmitate [endoplasmic reticulum] | several | - | - | 17466261
MAR02431: Utilized Transport | L-carnitine [endoplasmic reticulum] + oleate [cytosol] <-> L-carnitine [cytosol] + oleate [endoplasmic reticulum] | several | - | - | 17466261
MAR02432: Utilized Transport | L-carnitine [endoplasmic reticulum] + stearidonic acid [cytosol] <-> L-carnitine [cytosol] + stearidonic acid [endoplasmic reticulum] | several | - | - | 17466261
MAR02471: Utilized Transport | L-carnitine [endoplasmic reticulum] + linoleate [cytosol] <-> L-carnitine [cytosol] + linoleate [endoplasmic reticulum] | several | - | - | 17466261
MAR02473: Utilized Transport | gamma-linolenate [endoplasmic reticulum] + L-carnitine [cytosol] -> gamma-linolenate [cytosol] + L-carnitine [endoplasmic reticulum] | several | - | - | 17466261
MAR00403: transport of gamma-linolenate (cytosol to extracellular) | ATP [cytosol] + gamma-linolenate [cytosol] + H2O [cytosol] -> ADP [cytosol] + gamma-linolenate [extracellular] + H+ [cytosol] + Pi [cytosol] | several | - | ABCA1 | 16858612
MAR00400: transport of gamma-linolenate (cytosol to extracellular) | gamma-linolenate [extracellular] -> gamma-linolenate [cytosol] | several | - | SLC27A6 or FABP3 or SLC27A1 or CD36 or SLC27A3 or FABP2 or FABP1 or FABP7 or FABP5 or SLC27A4 or FABP6 or FABP4 or FABP12 or FABP9 | 12883891, 12856180, 11023036, 1554704, 18021224, 4553030, 793184, 8725559, 8781017, 12739169
MAR02476: Utilized Transport | L-carnitine [endoplasmic reticulum] + palmitolate [cytosol] <-> L-carnitine [cytosol] + palmitolate [endoplasmic reticulum] | several | - | - | 17466261
MAR02474: Utilized Transport | L-carnitine [cytosol] + linolenate [endoplasmic reticulum] -> L-carnitine [endoplasmic reticulum] + linolenate [cytosol] | several | - | - | 17466261
MAR02777: transport of L-carnitine (cytosol to endoplasmic reticulum) | L-carnitine [cytosol] <-> L-carnitine [endoplasmic reticulum] | several | - | SLC22A5 | 10460205, 1296165, 16288981, 17466261, 2199597, 6219439, 6361812, 8353366
MAR00351: transport of linolenate (cytosol to extracellular) | ATP [cytosol] + H2O [cytosol] + linolenate [cytosol] -> ADP [cytosol] + H+ [cytosol] + linolenate [extracellular] + Pi [cytosol] | several | - | - | 16858612
MAR00348: transport of linolenate (cytosol to extracellular) | linolenate [extracellular] -> linolenate [cytosol] | several | - | SLC27A6 or FABP3 or SLC27A1 or CD36 or SLC27A3 or FABP2 or FABP1 or FABP7 or FABP5 or SLC27A4 or FABP6 or FABP4 or FABP12 or FABP9 | 12883891, 12856180, 11023036, 1554704, 18021224, 4553030, 793184, 8725559, 8781017, 12739169
MAR02477: Utilized Transport | dihomo-gamma-linolenate [endoplasmic reticulum] + L-carnitine [cytosol] -> dihomo-gamma-linolenate [cytosol] + L-carnitine [endoplasmic reticulum] | several | - | - | 17466261
MAR00407: transport of dihomo-gamma-linolenate (cytosol to extracellular) | ATP [cytosol] + dihomo-gamma-linolenate [cytosol] + H2O [cytosol] -> ADP [cytosol] + dihomo-gamma-linolenate [extracellular] + H+ [cytosol] + Pi [cytosol] | several | - | ABCA1 | 16858612, 24653705, 9831619, 5555776, 23104810
MAR00404: transport of dihomo-gamma-linolenate (cytosol to extracellular) | dihomo-gamma-linolenate [extracellular] -> dihomo-gamma-linolenate [cytosol] | several | - | SLC27A6 or FABP3 or SLC27A1 or CD36 or SLC27A3 or FABP2 or FABP1 or FABP7 or FABP5 or SLC27A4 or FABP6 or FABP4 or FABP12 or FABP9 | 12856180, 12883891, 11023036, 1554704, 18021224, 4553030, 793184, 8725559, 8781017, 12739169
MAR02590: transport of L-carnitine (cytosol to mitochondria) | L-carnitine [cytosol] -> L-carnitine [mitochondria] | several | - | SLC25A20 | 10460205, 1296165, 16288981, 17466261, 2199597, 6219439, 6361812, 8353366
MAR11303: Transport of Hexadecenoate (N-C16:1) via Carnitine Antiport | L-carnitine [extracellular] + palmitolate [cytosol] <-> L-carnitine [cytosol] + palmitolate [extracellular] | several | 2.7.8.27 | - | 22041191
MAR00225: transport of palmitolate (cytosol to extracellular) | palmitolate [extracellular] -> palmitolate [cytosol] | several | - | SLC27A6 or FABP3 or SLC27A1 or CD36 or SLC27A3 or FABP2 or FABP1 or FABP7 or FABP5 or SLC27A4 or FABP6 or FABP4 or FABP12 or FABP9 | 12856180, 12883891, 11023036, 1554704, 18021224, 4553030, 793184, 8725559, 8781017, 12739169
MAR00231: transport of palmitolate (cytosol to extracellular) | ATP [cytosol] + H2O [cytosol] + palmitolate [cytosol] -> ADP [cytosol] + H+ [cytosol] + palmitolate [extracellular] + Pi [cytosol] | several | - | - | 16858612
MAR07155: Transport of Octadecenoyl Coeznyme A into the Enterocytes | 2 oleate [cytosol] <-> 2 oleate [endoplasmic reticulum] | several | - | FABP1 | 9555061, 18511927, 9054409, 9082452, 19019918
MAR01435: Palmitate Er Export | palmitate [endoplasmic reticulum] -> palmitate [cytosol] | several | - | - | -
MAR00224: transport of palmitate (cytosol to extracellular) | ATP [cytosol] + H2O [cytosol] + palmitate [cytosol] -> ADP [cytosol] + H+ [cytosol] + palmitate [extracellular] + Pi [cytosol] | several | - | ABCA1 | 16858612
MAR00216: transport of palmitate (cytosol to extracellular) | palmitate [extracellular] -> palmitate [cytosol] | several | - | SLC27A6 or FABP3 or SLC27A1 or CD36 or SLC27A3 or FABP2 or FABP1 or FABP7 or FABP5 or SLC27A4 or FABP6 or FABP4 or FABP12 or FABP9 | 12883891, 12856180, 11023036, 1554704, 18021224, 4553030, 793184, 8725559, 8781017, 12739169
MAR02425: ATP-Binding Cassette (ABC) Tcdb:3.A.1.203.3 | ATP [cytosol] + H2O [cytosol] + palmitate [cytosol] -> ADP [cytosol] + H+ [cytosol] + palmitate [peroxisome] + Pi [cytosol] | several | - | ABCD1 | 18619829
MAR09678: transport of palmitate (cytosol to peroxisome) | palmitate [peroxisome] -> palmitate [cytosol] | several | - | - | -
MAR07157: Transport of Hexadecanoate | ATP [cytosol] + CoA [cytosol] + palmitate [extracellular] -> AMP [cytosol] + palmitoyl-CoA [cytosol] + PPi [cytosol] | several | - | SLC27A4 | 10518211, 20086080, 12856180, 26635907
MAR01633: Fatty Acid Intracellular Transport | palmitoyl-CoA [cytosol] <-> palmitoyl-CoA [peroxisome] | several | - | - | -
MAR03011: transport of palmitoyl-CoA (cytosol to peroxisome) | ATP [cytosol] + H2O [cytosol] + palmitoyl-CoA [cytosol] -> ADP [cytosol] + H+ [cytosol] + palmitoyl-CoA [peroxisome] + Pi [cytosol] | several | - | IDH3G or PDZD4 or ABCD1 or SRPK3 or BCAP31 | 18619829
MAR07190: transport of palmitoyl-CoA | 2 palmitoyl-CoA [cytosol] <-> 2 palmitoyl-CoA [endoplasmic reticulum] | several | - | FABP1 | 9555061, 18511927, 9054409, 9082452, 19019918
MAR08939: transport of palmitate (cytosol to extracellular) | Na+ [extracellular] + palmitate [extracellular] -> Na+ [cytosol] + palmitate [cytosol] | several | 6.2.1.- | SLC27A6 or SLC27A1 or SLC27A3 or SLC27A4 | -
MAR09875: Carnitine Transport by Atb0 | chloride [extracellular] + L-carnitine [extracellular] + 2 Na+ [extracellular] -> chloride [cytosol] + L-carnitine [cytosol] + 2 Na+ [cytosol] | several | - | SLC6A14 | -
MAR00411: transport of arachidonate (cytosol to extracellular) | arachidonate [cytosol] + ATP [cytosol] + H2O [cytosol] -> ADP [cytosol] + arachidonate [extracellular] + H+ [cytosol] + Pi [cytosol] | several | - | ABCA1 | 16858612
MAR00408: transport of arachidonate (cytosol to extracellular) | arachidonate [extracellular] -> arachidonate [cytosol] | several | - | SLC27A6 or FABP3 or SLC27A1 or CD36 or SLC27A3 or FABP2 or FABP1 or FABP7 or FABP5 or SLC27A4 or FABP6 or FABP4 or FABP12 or FABP9 | 12883891, 12856180, 11023036, 1554704, 18021224, 4553030, 793184, 8725559, 8781017, 12739169
MAR00984: transport of arachidonate (cytosol to nucleus) | arachidonate [cytosol] <-> arachidonate [nucleus] | several | - | - | -
MAR02424: ATP-Binding Cassette (ABC) Tcdb:3.A.1.203.3 | arachidonate [cytosol] + ATP [cytosol] + H2O [cytosol] -> ADP [cytosol] + arachidonate [peroxisome] + H+ [cytosol] + Pi [cytosol] | several | - | ABCD1 | 18619829
MAR06124: transport of arachidonate (cytosol to extracellular) | arachidonate [extracellular] + HCO3- [cytosol] + S-glutathionyl-2-4-dinitrobenzene [cytosol] <-> arachidonate [cytosol] + HCO3- [extracellular] + S-glutathionyl-2-4-dinitrobenzene [extracellular] | several | - | SLCO1B1 | 14579113, 11076396
MAR06125: transport of arachidonate (cytosol to extracellular) | arachidonate [extracellular] + HCO3- [cytosol] + S-glutathionyl-ethacrynic acid [cytosol] <-> arachidonate [cytosol] + HCO3- [extracellular] + S-glutathionyl-ethacrynic acid [extracellular] | several | - | SLCO1B1 | 14579113, 11076396
MAR06218: transport of arachidonate and GSH (cytosol to extracellular) | arachidonate [extracellular] + GSH [cytosol] + HCO3- [cytosol] <-> arachidonate [cytosol] + GSH [extracellular] + HCO3- [extracellular] | several | - | - | 11076394, 11076396, 14579113
MAR06214: transport of GSH and noradrenaline (cytosol to extracellular) | GSH [cytosol] + HCO3- [cytosol] + noradrenaline [extracellular] <-> GSH [extracellular] + HCO3- [extracellular] + noradrenaline [cytosol] | several | - | SLCO1A2 and SLCO1B3 | 14579113
MAR06215: transport of GSH and serotonin (cytosol to extracellular) | GSH [cytosol] + HCO3- [cytosol] + serotonin [extracellular] <-> GSH [extracellular] + HCO3- [extracellular] + serotonin [cytosol] | several | - | SLCO1A2 and SLCO1B3 | 14579113
MAR06219: transport of GSH and LTD4 (cytosol to extracellular) | GSH [cytosol] + HCO3- [cytosol] + LTD4 [extracellular] <-> GSH [extracellular] + HCO3- [extracellular] + LTD4 [cytosol] | several | - | SLCO2A1 | 11076394, 11076396, 14579113
MAR06221: transport of GSH and leukotriene A4 (cytosol to extracellular) | GSH [cytosol] + HCO3- [cytosol] + leukotriene A4 [extracellular] <-> GSH [extracellular] + HCO3- [extracellular] + leukotriene A4 [cytosol] | several | - | SLCO2A1 | 11076394, 11076396, 14579113
MAR06222: transport of GSH and leukotriene B4 (cytosol to extracellular) | GSH [cytosol] + HCO3- [cytosol] + leukotriene B4 [extracellular] <-> GSH [extracellular] + HCO3- [extracellular] + leukotriene B4 [cytosol] | several | - | SLCO2A1 | 11076394, 11076396, 14579113
MAR06223: transport of GSH and leukotriene F4 (cytosol to extracellular) | GSH [cytosol] + HCO3- [cytosol] + leukotriene F4 [extracellular] <-> GSH [extracellular] + HCO3- [extracellular] + leukotriene F4 [cytosol] | several | - | - | 11076394, 11076396, 14579113
MAR06224: transport of GSH and prostaglandin A1 (cytosol to extracellular) | GSH [cytosol] + HCO3- [cytosol] + prostaglandin A1 [extracellular] <-> GSH [extracellular] + HCO3- [extracellular] + prostaglandin A1 [cytosol] | several | - | SLCO2A1 | 11076394, 11076396, 14579113
MAR06225: transport of GSH and prostaglandin A2 (cytosol to extracellular) | GSH [cytosol] + HCO3- [cytosol] + prostaglandin A2 [extracellular] <-> GSH [extracellular] + HCO3- [extracellular] + prostaglandin A2 [cytosol] | several | - | SLCO2A1 | 11076394, 11076396, 14579113
MAR06226: transport of GSH and prostaglandin B1 (cytosol to extracellular) | GSH [cytosol] + HCO3- [cytosol] + prostaglandin B1 [extracellular] <-> GSH [extracellular] + HCO3- [extracellular] + prostaglandin B1 [cytosol] | several | - | SLCO2A1 | 11076394, 11076396, 14579113
MAR06227: transport of GSH and prostaglandin B2 (cytosol to extracellular) | GSH [cytosol] + HCO3- [cytosol] + prostaglandin B2 [extracellular] <-> GSH [extracellular] + HCO3- [extracellular] + prostaglandin B2 [cytosol] | several | - | SLCO2A1 | 11076394, 11076396, 14579113
MAR06228: transport of GSH and prostaglandin C1 (cytosol to extracellular) | GSH [cytosol] + HCO3- [cytosol] + prostaglandin C1 [extracellular] <-> GSH [extracellular] + HCO3- [extracellular] + prostaglandin C1 [cytosol] | several | - | SLCO2A1 | 11076394, 11076396, 14579113
MAR06229: transport of GSH and prostaglandin C2 (cytosol to extracellular) | GSH [cytosol] + HCO3- [cytosol] + prostaglandin C2 [extracellular] <-> GSH [extracellular] + HCO3- [extracellular] + prostaglandin C2 [cytosol] | several | - | SLCO2A1 | 11076394, 11076396, 14579113
MAR06230: transport of GSH and prostaglandin D1 (cytosol to extracellular) | GSH [cytosol] + HCO3- [cytosol] + prostaglandin D1 [extracellular] <-> GSH [extracellular] + HCO3- [extracellular] + prostaglandin D1 [cytosol] | several | - | SLCO2A1 | 11076394, 11076396, 14579113
MAR06231: transport of GSH and prostaglandin D2 (cytosol to extracellular) | GSH [cytosol] + HCO3- [cytosol] + prostaglandin D2 [extracellular] <-> GSH [extracellular] + HCO3- [extracellular] + prostaglandin D2 [cytosol] | several | - | SLCO2A1 | 11076394, 11076396, 14579113
MAR06232: transport of GSH and prostaglandin D3 (cytosol to extracellular) | GSH [cytosol] + HCO3- [cytosol] + prostaglandin D3 [extracellular] <-> GSH [extracellular] + HCO3- [extracellular] + prostaglandin D3 [cytosol] | several | - | SLCO2A1 | 11076394, 11076396, 14579113
MAR06233: transport of GSH and prostaglandin E1 (cytosol to extracellular) | GSH [cytosol] + HCO3- [cytosol] + prostaglandin E1 [extracellular] <-> GSH [extracellular] + HCO3- [extracellular] + prostaglandin E1 [cytosol] | several | - | SLCO2A1 | 11076394, 11076396, 14579113
MAR06234: transport of GSH and prostaglandin E3 (cytosol to extracellular) | GSH [cytosol] + HCO3- [cytosol] + prostaglandin E3 [extracellular] <-> GSH [extracellular] + HCO3- [extracellular] + prostaglandin E3 [cytosol] | several | - | SLCO2A1 | 11076394, 11076396, 14579113
MAR06235: transport of GSH and prostaglandin F1alpha (cytosol to extracellular) | GSH [cytosol] + HCO3- [cytosol] + prostaglandin F1alpha [extracellular] <-> GSH [extracellular] + HCO3- [extracellular] + prostaglandin F1alpha [cytosol] | several | - | SLCO2A1 | 11076394, 11076396, 14579113
MAR06236: transport of GSH and prostaglandin F2alpha (cytosol to extracellular) | GSH [cytosol] + HCO3- [cytosol] + prostaglandin F2alpha [extracellular] <-> GSH [extracellular] + HCO3- [extracellular] + prostaglandin F2alpha [cytosol] | several | - | SLCO2A1 | 11076394, 11076396, 14579113
MAR06237: transport of GSH and prostaglandin F2beta (cytosol to extracellular) | GSH [cytosol] + HCO3- [cytosol] + prostaglandin F2beta [extracellular] <-> GSH [extracellular] + HCO3- [extracellular] + prostaglandin F2beta [cytosol] | several | - | SLCO2A1 | 11076394, 11076396, 14579113
MAR06238: transport of GSH and prostaglandin G2 (cytosol to extracellular) | GSH [cytosol] + HCO3- [cytosol] + prostaglandin G2 [extracellular] <-> GSH [extracellular] + HCO3- [extracellular] + prostaglandin G2 [cytosol] | several | - | SLCO2A1 | 11076394, 11076396, 14579113
MAR06239: transport of GSH and prostaglandin H2 (cytosol to extracellular) | GSH [cytosol] + HCO3- [cytosol] + prostaglandin H2 [extracellular] <-> GSH [extracellular] + HCO3- [extracellular] + prostaglandin H2 [cytosol] | several | - | SLCO2A1 | 11076394, 11076396, 14579113
MAR06240: transport of GSH and prostaglandin I2 (cytosol to extracellular) | GSH [cytosol] + HCO3- [cytosol] + prostaglandin I2 [extracellular] <-> GSH [extracellular] + HCO3- [extracellular] + prostaglandin I2 [cytosol] | several | - | SLCO2A1 | 11076394, 11076396, 14579113
MAR06112: transport of S-glutathionyl-2-4-dinitrobenzene (cytosol to extracellular) | HCO3- [cytosol] + S-glutathionyl-2-4-dinitrobenzene [cytosol] + thyroxine [extracellular] <-> HCO3- [extracellular] + S-glutathionyl-2-4-dinitrobenzene [extracellular] + thyroxine [cytosol] | several | - | SLCO1A2 and SLCO1B3 | 14579113, 11076396
MAR06113: transport of S-glutathionyl-ethacrynic acid (cytosol to extracellular) | HCO3- [cytosol] + S-glutathionyl-ethacrynic acid [cytosol] + thyroxine [extracellular] <-> HCO3- [extracellular] + S-glutathionyl-ethacrynic acid [extracellular] + thyroxine [cytosol] | several | - | SLCO1A2 and SLCO1B3 | 14579113, 11076396
MAR06115: transport of S-glutathionyl-2-4-dinitrobenzene (cytosol to extracellular) | HCO3- [cytosol] + S-glutathionyl-2-4-dinitrobenzene [cytosol] + triiodothyronine [extracellular] <-> HCO3- [extracellular] + S-glutathionyl-2-4-dinitrobenzene [extracellular] + triiodothyronine [cytosol] | several | - | SLCO1A2 and SLCO1B3 | 14579113, 11076396
MAR06116: transport of S-glutathionyl-ethacrynic acid (cytosol to extracellular) | HCO3- [cytosol] + S-glutathionyl-ethacrynic acid [cytosol] + triiodothyronine [extracellular] <-> HCO3- [extracellular] + S-glutathionyl-ethacrynic acid [extracellular] + triiodothyronine [cytosol] | several | - | SLCO1A2 and SLCO1B3 | 14579113, 11076396
MAR06118: transport of reverse triiodthyronine (cytosol to extracellular) | HCO3- [cytosol] + reverse triiodthyronine [extracellular] + S-glutathionyl-2-4-dinitrobenzene [cytosol] <-> HCO3- [extracellular] + reverse triiodthyronine [cytosol] + S-glutathionyl-2-4-dinitrobenzene [extracellular] | several | - | SLCO1A2 and SLCO1B3 | 14579113, 11076396
MAR06119: transport of reverse triiodthyronine (cytosol to extracellular) | HCO3- [cytosol] + reverse triiodthyronine [extracellular] + S-glutathionyl-ethacrynic acid [cytosol] <-> HCO3- [extracellular] + reverse triiodthyronine [cytosol] + S-glutathionyl-ethacrynic acid [extracellular] | several | - | SLCO1A2 and SLCO1B3 | 14579113, 11076396
MAR06121: transport of prostaglandin E2 (cytosol to extracellular) | HCO3- [cytosol] + prostaglandin E2 [extracellular] + S-glutathionyl-2-4-dinitrobenzene [cytosol] <-> HCO3- [extracellular] + prostaglandin E2 [cytosol] + S-glutathionyl-2-4-dinitrobenzene [extracellular] | several | - | SLCO1A2 and SLCO1B3 | 14579113, 11076396
MAR06122: transport of prostaglandin E2 (cytosol to extracellular) | HCO3- [cytosol] + prostaglandin E2 [extracellular] + S-glutathionyl-ethacrynic acid [cytosol] <-> HCO3- [extracellular] + prostaglandin E2 [cytosol] + S-glutathionyl-ethacrynic acid [extracellular] | several | - | SLCO1A2 and SLCO1B3 | 14579113, 11076396